Reactions with no subsystem in Parabacteroides johnsonii (part 1 of 3)
Subsystem of Parabacteroides_johnsonii (ChildrenGutMicrobialGEMs), a genome-scale metabolic model of Parabacteroides johnsonii. It holds 450 reactions.

1. Lysophospholipase L2 (2-acylglycerophosphoglycerol, n-C18:1) (rxn08851), EC 3.1.1.5
   H2O + 2-Acyl-sn-glycero-3-phosphoglycerol octadec-11-enoyl <=> H+ + octadecenoate + Glycerophosphoglycerol  (cyrosol)

2. Lysophospholipase L1 (2-acylglycerophosphoglycerol, n-C16:1) (periplasm) (rxn08814), EC 3.1.1.5
   H2O + 1-Acyl-sn-glycero-3-phosphoglycerol hexadec-9-enoyl <=> H+ + Glycerophosphoglycerol + hexadecenoate  (cyrosol)

3. Lysophospholipase L1 (2-acylglycerophosphoglycerol, n-C18:1) (periplasm) (rxn08816), EC 3.1.1.5
   H2O + 1-Acyl-sn-glycero-3-phosphoglycerol octadec-11-enoyl <=> H+ + octadecenoate + Glycerophosphoglycerol  (cyrosol)

4. Lysophospholipase L1 (2-acylglycerophosphoglycerol, n-C14:1) (periplasm) (rxn08812), EC 3.1.1.5
   H2O + 1-Acyl-sn-glycero-3-phosphoglycerol tetradec-7-enoyl <=> H+ + Glycerophosphoglycerol + tetradecenoate  (cyrosol)

5. Glycerophosphodiester phosphodiesterase (Glycerophosphoglycerol) (rxn08669), EC 3.1.4.46
   H2O + Glycerophosphoglycerol => Glycerol-3-phosphate + Glycerol  (cyrosol)

6. Lysophospholipase L1 (2-acylglycerophosphotidate, n-C16:1) (periplasm) (rxn08800), EC 3.1.1.5
   H2O + 1-hexadec-9-enoyl-sn-glycerol 3-phosphate <=> H+ + hexadecenoate + Glycerol-3-phosphate  (cyrosol)

7. Lysophospholipase L2 (2-acylglycerophosphotidate, n-C18:1) (rxn08823), EC 3.1.1.5
   H2O + 2-octadec-11-enoyl-sn-glycerol 3-phosphate <=> H+ + octadecenoate + Glycerol-3-phosphate  (cyrosol)

8. isoheptadecanoyl-CDPdiacylglycerol:sn-glycerol-3-phosphate 3-phosphatidyltransferase (rxn10259), EC 2.7.8.5
   Glycerol-3-phosphate + CDP-1,2-diisoheptadecanoylglycerol <=> CMP + Diisoheptadecanoylphosphatidylglycerophosphate  (cyrosol)

9. isoheptadecanoyl-Phosphatidylglycerophosphate phosphohydrolase (rxn10265), EC 3.1.3.27
   H2O + Diisoheptadecanoylphosphatidylglycerophosphate => H+ + Phosphate + Diisoheptadecanoylphosphatidylglycerol  (cyrosol)

10. isoheptadecanoyl-cardiolipin synthase (rxn10337)
   2 Diisoheptadecanoylphosphatidylglycerol <=> Glycerol + Isoheptadecanoylcardiolipin (B. subtilis)  (cyrosol)

11. isopentadecanoyl-cardiolipin synthase (rxn10340)
   2 Diisopentadecanoylphosphatidylglycerol <=> Isopentadecanoylcardiolipin (B. subtilis) + Glycerol  (cyrosol)

12. palmitoyl-cardiolipin synthase (rxn10334)
   2 Phosphatidylglycerol dihexadecanoyl <=> Glycerol + Palmitoylcardiolipin (B. subtilis)  (cyrosol)

13. anteisoheptadecanoyl-cardiolipin synthase (rxn10338)
   2 Dianteisoheptadecanoylphosphatidylglycerol <=> Glycerol + Anteisoheptadecanoylcardiolipin (B. subtilis)  (cyrosol)

14. anteisopentadecanoyl-cardiolipin synthase (rxn10341)
   2 Dianteisopentadecanoylphosphatidylglycerol <=> Glycerol + Anteisopentadecanoylcardiolipin (B. subtilis)  (cyrosol)

15. glycerol transport in/out via diffusion reversible (rxn05581)
   Glycerol [cyrosol] <=> Glycerol [extracellular]

16. myristoyl-cardiolipin synthase (rxn10335)
   2 Phosphatidylglycerol ditetradecanoyl <=> Glycerol + Myristoylcardiolipin (B. subtilis)  (cyrosol)

17. isohexadecanoyl-cardiolipin synthase (rxn10342)
   2 Diisohexadecanoylphosphatidylglycerol <=> Glycerol + Isohexadecanoylcardiolipin (B. subtilis)  (cyrosol)

18. isotetradecanoyl-cardiolipin synthase (rxn10339)
   2 Diisotetradecanoylphosphatidylglycerol <=> Glycerol + Isotetradecanoylcardiolipin (B. subtilis)  (cyrosol)

19. stearoyl-cardiolipin synthase (rxn10336)
   2 Phosphatidylglycerol dioctadecanoyl <=> Glycerol + Stearoylcardiolipin (B. subtilis)  (cyrosol)

20. GramNegativeBiomass auto biomass (biomass0)
   0.211073 L-Threonine + 0.50987 Glycine + 40.1102 ATP + 0.00309647 CoA + 0.246697 L-Arginine + 35.5403 H2O + 0.00309647 NAD + 0.0180882 TTP + 0.127801 L-Methionine + 0.427934 L-Alanine + 0.00309647 ACP + 0.00309647 NADP + 0.00309647 Pyridoxal phosphate + 0.00309647 Mg + 0.00309647 Menaquinone 8 + 0.135407 GTP + 0.00309647 Riboflavin + 0.200831 L-Aspartate + 0.285438 L-Lysine + 0.219088 L-Glutamate + 0.010648 Dianteisoheptadecanoylphosphatidylglycerol + 0.00309647 Spermidine + 0.179456 L-Serine + 0.0841036 CTP + 0.184355 L-Proline + 0.0250106 Bactoprenyl diphosphate + 0.0250106 Peptidoglycan polymer (n subunits) + 0.0761465 L-Cysteine + 0.219088 L-Glutamine + 0.0180882 dATP + 0.00309647 GSH + 0.375389 L-Leucine + 0.00309647 Sulfate + 0.00309647 Tetrahydrofolate + 0.00309647 K+ + 0.00309647 S-Adenosyl-L-methionine + 0.00309647 2-Demethylmenaquinone 8 + Protein biosynthesis + 0.00309647 5-Methyltetrahydrofolate + 0.0908319 UTP + 0.00309647 10-Formyltetrahydrofolate + 0.120677 L-Tyrosine + DNA replication + 0.00309647 Co2+ + 0.200831 L-Asparagine + 0.010648 Isoheptadecanoylcardiolipin (B. subtilis) + 0.010648 Diisoheptadecanoylphosphatidylglycerol + 0.00309647 FAD + 0.00309647 Ubiquinone-8 + 0.010648 Anteisoheptadecanoylcardiolipin (B. subtilis) + 0.0472019 L-Tryptophan + 0.0139553 dCTP + 0.00309647 TPP + RNA transcription + 0.241799 L-Isoleucine + 0.154519 L-Phenylalanine + 0.010648 Dianteisoheptadecanoylphosphatidylethanolamine + 0.0139553 dGTP + 0.0792636 L-Histidine + 0.00309647 Fe2+ + 0.00309647 fe3 + 0.00309647 Cl- + 0.00309647 Mn2+ + 0.010648 Diisoheptadecanoylphosphatidylethanolamine + 0.010648 phosphatidylethanolamine dioctadecanoyl + 0.00309647 Zn2+ + 0.352233 L-Valine + 0.00309647 Cu2+ + 0.010648 Stearoylcardiolipin (B. subtilis) + 0.010648 Phosphatidylglycerol dioctadecanoyl + 0.00309647 Putrescine + 0.0250106 core oligosaccharide lipid A + 0.00309647 Siroheme + 0.00309647 Ca2+ + 0.00309647 Calomide + 0.00309647 Heme => 0.484605 PPi + 40 H+ + 40 ADP + 39.9969 Phosphate + 0.0250106 Peptidoglycan polymer (n-1 subunits) + 0.00309647 Dimethylbenzimidazole + 0.00309647 Cobinamide + 0.00309647 apo-ACP + Biomass  (cyrosol)

21. Peptidoglycan subunit synthesis (rxn10199)
   Peptidoglycan polymer (n-1 subunits) + Undecaprenyl-diphospho-N-acetylmuramoyl--N-acetylglucosamine-L-ala-D-glu-meso-2-6-diaminopimeloyl-D-ala-D-ala <=> Bactoprenyl diphosphate + Peptidoglycan polymer (n subunits)  (cyrosol)

22. Lysophospholipase L2 (2-acylglycerophosphotidate, n-C18:0) (rxn08822), EC 3.1.1.5
   H2O + 2-octadecanoyl-sn-glycerol 3-phosphate <=> H+ + Glycerol-3-phosphate + ocdca  (cyrosol)

23. Phosphatidylglycerol synthase (n-C16:0) (rxn09111), EC 2.7.8.5
   Glycerol-3-phosphate + CDP-1,2-dihexadecanoylglycerol <=> CMP + Phosphatidylglycerophosphate dihexadecanoyl  (cyrosol)

24. phosphatidylglycerol phosphate phosphatase (n-C16:0) (rxn09104), EC 3.1.3.27
   H2O + Phosphatidylglycerophosphate dihexadecanoyl => H+ + Phosphate + Phosphatidylglycerol dihexadecanoyl  (cyrosol)

25. anteisopentadecanoyl-CDPdiacylglycerol:sn-glycerol-3-phosphate 3-phosphatidyltransferase (rxn10263), EC 2.7.8.5
   Glycerol-3-phosphate + CDP-1,2-dianteisopentadecanoylglycerol <=> CMP + Dianteisopentadecanoylphosphatidylglycerophosphate  (cyrosol)

26. anteisopentadecanoyl-Phosphatidylglycerophosphate phosphohydrolase (rxn10269), EC 3.1.3.27
   H2O + Dianteisopentadecanoylphosphatidylglycerophosphate => H+ + Phosphate + Dianteisopentadecanoylphosphatidylglycerol  (cyrosol)

27. Phosphatidylglycerol synthase (n-C18:1) (rxn09114), EC 2.7.8.5
   Glycerol-3-phosphate + CDP-1,2-dioctadec-11-enoylglycerol <=> CMP + Phosphatidylglycerophosphate dioctadec-11-enoyl  (cyrosol)

28. phosphatidylglycerol phosphate phosphatase (n-C18:1) (rxn09107), EC 3.1.3.27
   H2O + Phosphatidylglycerophosphate dioctadec-11-enoyl => H+ + Phosphate + Phosphatidylglycerol dioctadec-11-enoyl  (cyrosol)

29. Lysophospholipase L2 (2-acylglycerophosphotidate, n-C12:0) (rxn08817), EC 3.1.1.5
   H2O + 2-dodecanoyl-sn-glycerol 3-phosphate <=> H+ + Glycerol-3-phosphate + ddca  (cyrosol)

30. Lysophospholipase L1 (2-acylglycerophosphotidate, n-C16:0) (periplasm) (rxn08799), EC 3.1.1.5
   H2O + 1-hexadecanoyl-sn-glycerol 3-phosphate <=> H+ + Glycerol-3-phosphate + Palmitate  (cyrosol)

31. Lysophospholipase L2 (2-acylglycerophosphotidate, n-C16:1) (rxn08821), EC 3.1.1.5
   H2O + 2-hexadec-9-enoyl-sn-glycerol 3-phosphate <=> H+ + hexadecenoate + Glycerol-3-phosphate  (cyrosol)

32. Lysophospholipase L1 (2-acylglycerophosphotidate, n-C18:1) (periplasm) (rxn08802), EC 3.1.1.5
   H2O + 1-octadec-11-enoyl-sn-glycerol 3-phosphate <=> H+ + octadecenoate + Glycerol-3-phosphate  (cyrosol)

33. Phosphatidylglycerol synthase (n-C14:1) (rxn09110), EC 2.7.8.5
   Glycerol-3-phosphate + CDP-1,2-ditetradec-7-enoylglycerol <=> CMP + Phosphatidylglycerophosphate ditetradec-7-enoyl  (cyrosol)

34. phosphatidylglycerol phosphate phosphatase (n-C14:1) (rxn09103), EC 3.1.3.27
   H2O + Phosphatidylglycerophosphate ditetradec-7-enoyl => H+ + Phosphate + Phosphatidylglycerol ditetradec-7-enoyl  (cyrosol)

35. Phosphatidylglycerol synthase (n-C18:0) (rxn09113), EC 2.7.8.5
   Glycerol-3-phosphate + CDP-1,2-dioctadecanoylglycerol <=> CMP + Phosphatidylglycerophosphate dioctadecanoyl  (cyrosol)

36. phosphatidylglycerol phosphate phosphatase (n-C18:0) (rxn09106), EC 3.1.3.27
   H2O + Phosphatidylglycerophosphate dioctadecanoyl => H+ + Phosphate + Phosphatidylglycerol dioctadecanoyl  (cyrosol)

37. Lysophospholipase L2 (2-acylglycerophosphotidate, n-C14:0) (rxn08818), EC 3.1.1.5
   H2O + 2-tetradecanoyl-sn-glycerol 3-phosphate <=> H+ + Glycerol-3-phosphate + Myristic acid  (cyrosol)

38. isohexadecanoyl-CDPdiacylglycerol:sn-glycerol-3-phosphate 3-phosphatidyltransferase (rxn10264), EC 2.7.8.5
   Glycerol-3-phosphate + CDP-1,2-diisohexadecanoylglycerol <=> CMP + Diisohexadecanoylphosphatidylglycerophosphate  (cyrosol)

39. isohexadecanoyl-Phosphatidylglycerophosphate phosphohydrolase (rxn10270), EC 3.1.3.27
   H2O + Diisohexadecanoylphosphatidylglycerophosphate => H+ + Phosphate + Diisohexadecanoylphosphatidylglycerol  (cyrosol)

40. Phosphatidylglycerol synthase (n-C12:0) (rxn09108), EC 2.7.8.5
   Glycerol-3-phosphate + CDP-1,2-didodecanoylglycerol <=> CMP + Phosphatidylglycerophosphate didodecanoyl  (cyrosol)

41. phosphatidylglycerol phosphate phosphatase (n-C14:0) (rxn09101), EC 3.1.3.27
   H2O + Phosphatidylglycerophosphate didodecanoyl => H+ + Phosphate + Phosphatidylglycerol didodecanoyl  (cyrosol)

42. isotetradecanoyl-CDPdiacylglycerol:sn-glycerol-3-phosphate 3-phosphatidyltransferase (rxn10261), EC 2.7.8.5
   Glycerol-3-phosphate + CDP-1,2-diisotetradecanoylglycerol <=> CMP + Diisotetradecanoylphosphatidylglycerophosphate  (cyrosol)

43. isotetradecanoyl-Phosphatidylglycerophosphate phosphohydrolase (rxn10267), EC 3.1.3.27
   H2O + Diisotetradecanoylphosphatidylglycerophosphate => H+ + Phosphate + Diisotetradecanoylphosphatidylglycerol  (cyrosol)

44. Lysophospholipase L1 (2-acylglycerophosphotidate, n-C12:0) (periplasm) (rxn08796), EC 3.1.1.5
   H2O + 1-dodecanoyl-sn-glycerol 3-phosphate <=> H+ + Glycerol-3-phosphate + ddca  (cyrosol)

45. Lysophospholipase L1 (2-acylglycerophosphotidate, n-C18:0) (periplasm) (rxn08801), EC 3.1.1.5
   H2O + 1-octadecanoyl-sn-glycerol 3-phosphate <=> H+ + Glycerol-3-phosphate + ocdca  (cyrosol)

46. Lysophospholipase L2 (2-acylglycerophosphotidate, n-C16:0) (rxn08820), EC 3.1.1.5
   H2O + 2-hexadecanoyl-sn-glycerol 3-phosphate <=> H+ + Glycerol-3-phosphate + Palmitate  (cyrosol)

47. Phosphatidylglycerol synthase (n-C16:1) (rxn09112), EC 2.7.8.5
   Glycerol-3-phosphate + CDP-1,2-dihexadec-9-enoylglycerol <=> CMP + Phosphatidylglycerophosphate dihexadec-9-enoyl  (cyrosol)

48. phosphatidylglycerol phosphate phosphatase (n-C16:1) (rxn09105), EC 3.1.3.27
   H2O + Phosphatidylglycerophosphate dihexadec-9-enoyl => H+ + Phosphate + Phosphatidylglycerol dihexadec-9-enoyl  (cyrosol)

49. Phosphatidylglycerol synthase (n-C14:0) (rxn09109), EC 2.7.8.5
   Glycerol-3-phosphate + CDP-1,2-ditetradecanoylglycerol <=> CMP + Phosphatidylglycerophosphate ditetradecanoyl  (cyrosol)

50. phosphatidylglycerol phosphate phosphatase (n-C14:0) (rxn09102), EC 3.1.3.27
   H2O + Phosphatidylglycerophosphate ditetradecanoyl => H+ + Phosphate + Phosphatidylglycerol ditetradecanoyl  (cyrosol)

51. Lysophospholipase L1 (2-acylglycerophosphotidate, n-C14:0) (periplasm) (rxn08797), EC 3.1.1.5
   H2O + 1-tetradecanoyl-sn-glycerol 3-phosphate <=> H+ + Glycerol-3-phosphate + Myristic acid  (cyrosol)

52. isopentadecanoyl-CDPdiacylglycerol:sn-glycerol-3-phosphate 3-phosphatidyltransferase (rxn10262), EC 2.7.8.5
   Glycerol-3-phosphate + CDP-1,2-diisopentadecanoylglycerol <=> CMP + Diisopentadecanoylphosphatidylglycerophosphate  (cyrosol)

53. isopentadecanoyl-Phosphatidylglycerophosphate phosphohydrolase (rxn10268), EC 3.1.3.27
   H2O + Diisopentadecanoylphosphatidylglycerophosphate => H+ + Phosphate + Diisopentadecanoylphosphatidylglycerol  (cyrosol)

54. anteisoheptadecanoyl-CDPdiacylglycerol:sn-glycerol-3-phosphate 3-phosphatidyltransferase (rxn10260), EC 2.7.8.5
   Glycerol-3-phosphate + CDP-1,2-dianteisoheptadecanoylglycerol <=> CMP + Dianteisoheptadecanoylphosphatidylglycerophosphate  (cyrosol)

55. anteisoheptadecanoyl-Phosphatidylglycerophosphate phosphohydrolase (rxn10266), EC 3.1.3.27
   H2O + Dianteisoheptadecanoylphosphatidylglycerophosphate => H+ + Phosphate + Dianteisoheptadecanoylphosphatidylglycerol  (cyrosol)

56. anteisoheptadecanoyl-glycerol-3-phosphate O-acyltransferase (rxn10206), EC 2.3.1.15
   fa12coa + Glycerol-3-phosphate => 1-anteisoheptadecanoyl-sn-glycerol 3-phosphate + CoA  (cyrosol)
   Genes: unknown gene

57. anteisoheptadecanoyl-1-acylglycerol-3-phosphate O-acyltransferase (rxn10215), EC 2.3.1.51
   1-anteisoheptadecanoyl-sn-glycerol 3-phosphate + fa12coa => 1,2-dianteisoheptadecanoyl-sn-glycerol 3-phosphate + CoA  (cyrosol)

58. anteisoheptadecanoyl-phosphatidate cytidylyltransferase (rxn10221), EC 2.7.7.41
   1,2-dianteisoheptadecanoyl-sn-glycerol 3-phosphate + CTP <=> PPi + CDP-1,2-dianteisoheptadecanoylglycerol  (cyrosol)

59. anteisoheptadecanoyl-CDPdiacylglycerol-serine O-phosphatidyltransferase (rxn10227), EC 2.7.8.8
   L-Serine + CDP-1,2-dianteisoheptadecanoylglycerol => H+ + CMP + Dianteisoheptadecanoylphosphatidylserine  (cyrosol)

60. anteisoheptadecanoyl-phosphatidylserine decarboxylase (rxn10233), EC 4.1.1.65
   2 H+ + Dianteisoheptadecanoylphosphatidylserine <=> CO2 + Dianteisoheptadecanoylphosphatidylethanolamine  (cyrosol)

61. anteisoheptadecanoyl-Diacylglycerol kinase (rxn10254), EC 2.7.1.107
   ATP + 1,2-Dianteisoheptadecanoyl-sn-glycerol <=> ADP + 1,2-dianteisoheptadecanoyl-sn-glycerol 3-phosphate  (cyrosol)

62. isoheptadecanoyl-glycerol-3-phosphate O-acyltransferase (rxn10205), EC 2.3.1.15
   Glycerol-3-phosphate + fa11coa => CoA + 1-isoheptadecanoyl-sn-glycerol 3-phosphate  (cyrosol)
   Genes: unknown gene

63. isoheptadecanoyl-1-acylglycerol-3-phosphate O-acyltransferase (rxn10214), EC 2.3.1.51
   fa11coa + 1-isoheptadecanoyl-sn-glycerol 3-phosphate => CoA + 1,2-diisoheptadecanoyl-sn-glycerol 3-phosphate  (cyrosol)

64. isoheptadecanoyl-Diacylglycerol kinase (rxn10253), EC 2.7.1.107
   ATP + 1,2-Diisoheptadecanoyl-sn-glycerol <=> ADP + 1,2-diisoheptadecanoyl-sn-glycerol 3-phosphate  (cyrosol)

65. isoheptadecanoyl-phosphatidate cytidylyltransferase (rxn10220), EC 2.7.7.41
   CTP + 1,2-diisoheptadecanoyl-sn-glycerol 3-phosphate <=> PPi + CDP-1,2-diisoheptadecanoylglycerol  (cyrosol)

66. isoheptadecanoyl-CDPdiacylglycerol-serine O-phosphatidyltransferase (rxn10226), EC 2.7.8.8
   L-Serine + CDP-1,2-diisoheptadecanoylglycerol => H+ + CMP + Diisoheptadecanoylphosphatidylserine  (cyrosol)

67. isoheptadecanoyl-phosphatidylserine decarboxylase (rxn10232), EC 4.1.1.65
   2 H+ + Diisoheptadecanoylphosphatidylserine <=> CO2 + Diisoheptadecanoylphosphatidylethanolamine  (cyrosol)

68. fatty-acid--CoA ligase (tetradecanoate) (rxn05736), EC 6.2.1.3
   H+ + ATP + CoA + Myristic acid => PPi + AMP + Myristoyl-CoA  (cyrosol)

69. myristoyl-1-acylglycerol-3-phosphate O-acyltransferase (rxn10212), EC 2.3.1.51
   1-tetradecanoyl-sn-glycerol 3-phosphate + Myristoyl-CoA => CoA + 1,2-ditetradecanoyl-sn-glycerol 3-phosphate  (cyrosol)

70. diacylglycerol kinase (n-C14:0) (rxn08295), EC 2.7.1.107
   ATP + 1,2-Diacyl-sn-glycerol ditetradecanoyl <=> ADP + 1,2-ditetradecanoyl-sn-glycerol 3-phosphate  (cyrosol)

71. CDP-diacylglycerol synthetase (n-C14:0) (rxn08307), EC 2.7.7.41
   CTP + 1,2-ditetradecanoyl-sn-glycerol 3-phosphate <=> PPi + CDP-1,2-ditetradecanoylglycerol  (cyrosol)

72. Phosphatidylserine syntase (n-C14:0) (rxn09206), EC 2.7.8.8
   L-Serine + CDP-1,2-ditetradecanoylglycerol => H+ + CMP + phosphatidylserine ditetradecanoyl  (cyrosol)

73. Phosphatidylserine decarboxylase (n-C14:0) (rxn09198), EC 4.1.1.65
   2 H+ + phosphatidylserine ditetradecanoyl <=> CO2 + phosphatidylethanolamine ditetradecanoyl  (cyrosol)

74. tetradecanoyl-ACP:[acyl-carrier-protein] transferase (rxn05457), EC 2.3.1.1
   CoA + Myristoyl-ACP <=> ACP + Myristoyl-CoA  (cyrosol)

75. 2-methylpropionyl-CoA:[acyl-carrier-protein] transferase (rxn05408), EC 2.3.1.0
   ACP + Isobutyryl-CoA <=> CoA + isobutyryl-ACP  (cyrosol)

76. 2-methylpropionyl-ACP:malonyl-[acyl-carrier-protein] C-acyltransferase (decarboxylating) (rxn05409), EC 2.3.1.0
   H+ + isobutyryl-ACP + Malonyl-acyl-carrierprotein- => CO2 + ACP + 4-methyl-3-oxo-pentanoyl-ACP  (cyrosol)

77. hexadecanoyl-ACP:[acyl-carrier-protein] transferase (rxn05458), EC 2.3.1.2
   CoA + hexadecanoyl-acp <=> ACP + Palmitoyl-CoA  (cyrosol)

78. palmitoyl-1-acylglycerol-3-phosphate O-acyltransferase (rxn10211), EC 2.3.1.51
   Palmitoyl-CoA + 1-hexadecanoyl-sn-glycerol 3-phosphate => CoA + 1,2-dihexadecanoyl-sn-glycerol 3-phosphate  (cyrosol)

79. diacylglycerol kinase (n-C16:0) (rxn08297), EC 2.7.1.107
   ATP + 1,2-Diacyl-sn-glycerol dihexadecanoyl <=> ADP + 1,2-dihexadecanoyl-sn-glycerol 3-phosphate  (cyrosol)

80. CDP-diacylglycerol synthetase (n-C16:0) (rxn08309), EC 2.7.7.41
   1,2-dihexadecanoyl-sn-glycerol 3-phosphate + CTP <=> PPi + CDP-1,2-dihexadecanoylglycerol  (cyrosol)

81. Phosphatidylserine syntase (n-C16:0) (rxn09208), EC 2.7.8.8
   L-Serine + CDP-1,2-dihexadecanoylglycerol => H+ + CMP + phosphatidylserine dihexadecanoyl  (cyrosol)

82. Phosphatidylserine decarboxylase (n-C16:0) (rxn09200), EC 4.1.1.65
   2 H+ + phosphatidylserine dihexadecanoyl <=> CO2 + phosphatidylethanolamine dihexadecanoyl  (cyrosol)

83. 13-methyl-tetra-decanoyl-ACP:[acyl-carrier-protein] transferase (rxn05453), EC 2.3.1.0
   CoA + 13-methyl-tetra-decanoyl-ACP <=> ACP + fa3coa  (cyrosol)

84. isopentadecanoyl-1-acylglycerol-3-phosphate O-acyltransferase (rxn10217), EC 2.3.1.51
   fa3coa + 1-isopentadecanoyl-sn-glycerol 3-phosphate => CoA + 1,2-diisopentadecanoyl-sn-glycerol 3-phosphate  (cyrosol)

85. isopentadecanoyl-Diacylglycerol kinase (rxn10256), EC 2.7.1.107
   ATP + 1,2-Diisopentadecanoyl-sn-glycerol <=> ADP + 1,2-diisopentadecanoyl-sn-glycerol 3-phosphate  (cyrosol)

86. isopentadecanoyl-phosphatidate cytidylyltransferase (rxn10223), EC 2.7.7.41
   CTP + 1,2-diisopentadecanoyl-sn-glycerol 3-phosphate <=> PPi + CDP-1,2-diisopentadecanoylglycerol  (cyrosol)

87. isopentadecanoyl-CDPdiacylglycerol-serine O-phosphatidyltransferase (rxn10229), EC 2.7.8.8
   L-Serine + CDP-1,2-diisopentadecanoylglycerol => H+ + CMP + Diisopentadecanoylphosphatidylserine  (cyrosol)

88. isopentadecanoyl-phosphatidylserine decarboxylase (rxn10235), EC 4.1.1.65
   2 H+ + Diisopentadecanoylphosphatidylserine <=> CO2 + Diisopentadecanoylphosphatidylethanolamine  (cyrosol)

89. 14-methyl-hexa-decanoyl-ACP:[acyl-carrier-protein] transferase (rxn05452), EC 2.3.1.0
   CoA + 14-methyl-hexa-decanoyl-ACP <=> fa12coa + ACP  (cyrosol)

90. stearyl-ACP:[acyl-carrier-protein] transferase (rxn05459), EC 2.3.1.3
   CoA + Octodecanoyl-ACP <=> ACP + strcoa  (cyrosol)

91. stearoyl-1-acylglycerol-3-phosphate O-acyltransferase (rxn10213), EC 2.3.1.51
   strcoa + 1-octadecanoyl-sn-glycerol 3-phosphate => CoA + 1,2-dioctadecanoyl-sn-glycerol 3-phosphate  (cyrosol)

92. CDP-diacylglycerol synthetase (n-C18:0) (rxn08311), EC 2.7.7.41
   CTP + 1,2-dioctadecanoyl-sn-glycerol 3-phosphate <=> PPi + CDP-1,2-dioctadecanoylglycerol  (cyrosol)

93. Phosphatidylserine syntase (n-C18:0) (rxn09210), EC 2.7.8.8
   L-Serine + CDP-1,2-dioctadecanoylglycerol => H+ + CMP + phosphatidylserine dioctadecanoyl  (cyrosol)

94. Phosphatidylserine decarboxylase (n-C18:0) (rxn09202), EC 4.1.1.65
   2 H+ + phosphatidylserine dioctadecanoyl <=> CO2 + phosphatidylethanolamine dioctadecanoyl  (cyrosol)

95. diacylglycerol kinase (n-C18:0) (rxn08299), EC 2.7.1.107
   ATP + 1,2-Diacyl-sn-glycerol dioctadecanoyl <=> ADP + 1,2-dioctadecanoyl-sn-glycerol 3-phosphate  (cyrosol)

96. 3-methylbutanoyl-CoA:[acyl-carrier-protein] transferase (rxn05383), EC 2.3.1.0
   ACP + Isovaleryl-CoA <=> CoA + isovaleryl-ACP  (cyrosol)

97. 3-methylbutanoyl-ACP:malonyl-[acyl-carrier-protein] C-acyltransferase (decarboxylating) (rxn05384), EC 2.3.1.0
   H+ + Malonyl-acyl-carrierprotein- + isovaleryl-ACP => CO2 + ACP + 5-methyl-3-oxo-hexanoyl-ACP  (cyrosol)

98. 14-methyl-pentadecanoyl-ACP:[acyl-carrier-protein] transferase (rxn05456), EC 2.3.1.0
   CoA + 14-methyl-pentadecanoyl-ACP <=> ACP + fa6coa  (cyrosol)

99. isohexadecanoyl-1-acylglycerol-3-phosphate O-acyltransferase (rxn10219), EC 2.3.1.51
   1-isohexadecanoyl-sn-glycerol 3-phosphate + fa6coa => CoA + 1,2-diisohexadecanoyl-sn-glycerol 3-phosphate  (cyrosol)

100. isohexadecanoyl-phosphatidate cytidylyltransferase (rxn10225), EC 2.7.7.41
   1,2-diisohexadecanoyl-sn-glycerol 3-phosphate + CTP <=> PPi + CDP-1,2-diisohexadecanoylglycerol  (cyrosol)

101. isohexadecanoyl-CDPdiacylglycerol-serine O-phosphatidyltransferase (rxn10231), EC 2.7.8.8
   L-Serine + CDP-1,2-diisohexadecanoylglycerol => H+ + CMP + Diisohexadecanoylphosphatidylserine  (cyrosol)

102. isohexadecanoyl-phosphatidylserine decarboxylase (rxn10237), EC 4.1.1.65
   2 H+ + Diisohexadecanoylphosphatidylserine <=> CO2 + Diisohexadecanoylphosphatidylethanolamine  (cyrosol)

103. isohexadecanoyl-Diacylglycerol kinase (rxn10258), EC 2.7.1.107
   ATP + 1,2-Diisohexadecanoyl-sn-glycerol <=> ADP + 1,2-diisohexadecanoyl-sn-glycerol 3-phosphate  (cyrosol)

104. 12-methyl-tridecanoyl-ACP:[acyl-carrier-protein] transferase (rxn05455), EC 2.3.1.0
   CoA + 12-methyl-tridecanoyl-ACP <=> ACP + fa1coa  (cyrosol)

105. isotetradecanoyl-1-acylglycerol-3-phosphate O-acyltransferase (rxn10216), EC 2.3.1.51
   fa1coa + 1-isotetradecanoyl-sn-glycerol 3-phosphate => CoA + 1,2-diisotetradecanoyl-sn-glycerol 3-phosphate  (cyrosol)

106. isotetradecanoyl-Diacylglycerol kinase (rxn10255), EC 2.7.1.107
   ATP + 1,2-Diisotetradecanoyl-sn-glycerol <=> ADP + 1,2-diisotetradecanoyl-sn-glycerol 3-phosphate  (cyrosol)

107. isotetradecanoyl-phosphatidate cytidylyltransferase (rxn10222), EC 2.7.7.41
   CTP + 1,2-diisotetradecanoyl-sn-glycerol 3-phosphate <=> PPi + CDP-1,2-diisotetradecanoylglycerol  (cyrosol)

108. isotetradecanoyl-CDPdiacylglycerol-serine O-phosphatidyltransferase (rxn10228), EC 2.7.8.8
   L-Serine + CDP-1,2-diisotetradecanoylglycerol => H+ + CMP + Diisotetradecanoylphosphatidylserine  (cyrosol)

109. isotetradecanoyl-phosphatidylserine decarboxylase (rxn10234), EC 4.1.1.65
   2 H+ + Diisotetradecanoylphosphatidylserine <=> CO2 + Diisotetradecanoylphosphatidylethanolamine  (cyrosol)

110. 12-methyl-tetra-decanoyl-ACP:[acyl-carrier-protein] transferase (rxn05451), EC 2.3.1.0
   CoA + 12-methyl-tetra-decanoyl-ACP <=> ACP + fa4coa  (cyrosol)

111. anteisopentadecanoyl-1-acylglycerol-3-phosphate O-acyltransferase (rxn10218), EC 2.3.1.51
   fa4coa + 1-anteisopentadecanoyl-sn-glycerol 3-phosphate => CoA + 1,2-dianteisopentadecanoyl-sn-glycerol 3-phosphate  (cyrosol)

112. anteisopentadecanoyl-Diacylglycerol kinase (rxn10257), EC 2.7.1.107
   ATP + 1,2-Dianteisopentadecanoyl-sn-glycerol <=> ADP + 1,2-dianteisopentadecanoyl-sn-glycerol 3-phosphate  (cyrosol)

113. anteisopentadecanoyl-phosphatidate cytidylyltransferase (rxn10224), EC 2.7.7.41
   CTP + 1,2-dianteisopentadecanoyl-sn-glycerol 3-phosphate <=> PPi + CDP-1,2-dianteisopentadecanoylglycerol  (cyrosol)

114. anteisopentadecanoyl-CDPdiacylglycerol-serine O-phosphatidyltransferase (rxn10230), EC 2.7.8.8
   L-Serine + CDP-1,2-dianteisopentadecanoylglycerol => H+ + CMP + Dianteisopentadecanoylphosphatidylserine  (cyrosol)

115. anteisopentadecanoyl-phosphatidylserine decarboxylase (rxn10236), EC 4.1.1.65
   2 H+ + Dianteisopentadecanoylphosphatidylserine <=> CO2 + Dianteisopentadecanoylphosphatidylethanolamine  (cyrosol)

116. 2-methylbutanoyl-CoA:[acyl-carrier-protein] transferase (rxn05358), EC 2.3.1.0
   ACP + 2-Methylbutyryl-CoA <=> CoA + 2-methylbutyryl-ACP  (cyrosol)

117. 4-methyl-3-oxo-hexanoyl-ACP:malonyl-[acyl-carrier-protein] C-acyltransferase (decarboxylating) (rxn05359), EC 2.3.1.0
   H+ + Malonyl-acyl-carrierprotein- + 2-methylbutyryl-ACP => CO2 + ACP + 4-methyl-3-oxo-hexanoyl-ACP  (cyrosol)

118. 15-methyl-hexa-decanoyl-ACP:[acyl-carrier-protein] transferase (rxn05454), EC 2.3.1.0
   CoA + 15-methyl-hexa-decanoyl-ACP <=> ACP + fa11coa  (cyrosol)

119. acyl-[acyl-carrier-protein] synthetase  (n-C12:0) (rxn08020), EC 6.2.1.20
   H+ + ATP + ACP + ddca => PPi + AMP + Dodecanoyl-ACP  (cyrosol)
   Genes: unknown gene

120. 1-tetradecanoyl-sn-glycerol 3-phosphate O-acyltransferase (n-C12:0) (rxn08083), EC 2.3.1.51
   Dodecanoyl-ACP + 1-dodecanoyl-sn-glycerol 3-phosphate => ACP + 1,2-didodecanoyl-sn-glycerol 3-phosphate  (cyrosol)

121. diacylglycerol kinase (n-C12:0) (rxn08294), EC 2.7.1.107
   ATP + 1,2-Diacyl-sn-glycerol didodecanoyl <=> ADP + 1,2-didodecanoyl-sn-glycerol 3-phosphate  (cyrosol)

122. CDP-diacylglycerol synthetase (n-C12:0) (rxn08306), EC 2.7.7.41
   CTP + 1,2-didodecanoyl-sn-glycerol 3-phosphate <=> PPi + CDP-1,2-didodecanoylglycerol  (cyrosol)

123. Phosphatidylserine syntase (n-C12:0) (rxn09205), EC 2.7.8.8
   L-Serine + CDP-1,2-didodecanoylglycerol => H+ + CMP + phosphatidylserine didodecanoyl  (cyrosol)

124. Phosphatidylserine decarboxylase (n-C12:0) (rxn09197), EC 4.1.1.65
   2 H+ + phosphatidylserine didodecanoyl <=> CO2 + phosphatidylethanolamine didodecanoyl  (cyrosol)

125. 4-methyl-3-oxo-hexanoyl-ACP:NADP+ oxidoreductase (rxn05360), EC 1.1.1.0
   H+ + NADPH + 4-methyl-3-oxo-hexanoyl-ACP <=> NADP + 4-methyl-3-hydroxy-hexanoyl-ACP  (cyrosol)

126. 4-methyl-3-hydroxy-hexanoyl-ACP hydro-lyase (rxn05361), EC 4.2.1.0
   4-methyl-3-hydroxy-hexanoyl-ACP => H2O + 4-methyl-trans-hex-2-enoyl-ACP  (cyrosol)
   Genes: unknown gene

127. 4-methyl-trans-hex-2-enoyl-ACP:NAD+ oxidoreductase (A-specific) (rxn05433), EC 1.3.1.0
   H+ + NADH + 4-methyl-trans-hex-2-enoyl-ACP => NAD + 4-methyl-hexanoyl-ACP  (cyrosol)

128. 4-methyl-hexanoyl-ACP:malonyl-[acyl-carrier-protein] C-acyltransferase (decarboxylating) (rxn05363), EC 2.3.1.0
   H+ + Malonyl-acyl-carrierprotein- + 4-methyl-hexanoyl-ACP => CO2 + ACP + 6-methyl-3-oxo-octanoyl-ACP  (cyrosol)

129. 6-methyl-3-oxo-octanoyl-ACP:NADP+ oxidoreductase (rxn05364), EC 1.1.1.0
   H+ + NADPH + 6-methyl-3-oxo-octanoyl-ACP <=> NADP + 6-methyl-3-hydroxy-octanoyl-ACP  (cyrosol)

130. 6-methyl-3-hydroxy-octanoyl-ACP hydro-lyase (rxn05365), EC 4.2.1.0
   6-methyl-3-hydroxy-octanoyl-ACP => H2O + 6-methyl-trans-oct-2-enoyl-ACP  (cyrosol)
   Genes: unknown gene

131. 6-methyl-trans-oct-2-enoyl-ACP:NAD+ oxidoreductase (A-specific) (rxn05434), EC 1.3.1.0
   H+ + NADH + 6-methyl-trans-oct-2-enoyl-ACP => NAD + 6-methyl-octanoyl-ACP  (cyrosol)

132. 6-methyl-octanoyl-ACP:malonyl-[acyl-carrier-protein] C-acyltransferase (decarboxylating) (rxn05367), EC 2.3.1.0
   H+ + Malonyl-acyl-carrierprotein- + 6-methyl-octanoyl-ACP => CO2 + ACP + 8-methyl-3-oxo-decanoyl-ACP  (cyrosol)

133. 8-methyl-3-oxo-decanoyl-ACP:NADP+ oxidoreductase (rxn05368), EC 1.1.1.0
   H+ + NADPH + 8-methyl-3-oxo-decanoyl-ACP <=> NADP + 8-methyl-3-hydroxy-decanoyl-ACP  (cyrosol)